One subsystem of AGORA2 Citrobacter freundii GTC 09479, a genome-scale metabolic model of Citrobacter freundii GTC 09479, version 2.01: 3 reactions and 4 genes.

reaction | equation | compartment | EC | gene rule | PMID
2-Isopentenyl-diphosphate:ATP delta2-isopentenyltransferase | ATP + Dimethylallyl diphosphate + proton <=> Isopentenyladenosine-5-triphosphate + Diphosphate | cytosol | - | H262_RS14610 or WP_003025010.1 | -
O-Acetyl-L-serine acetate-lyase (adding N6-substituted adenine) | O-Acetyl-L-serine + trans-Zeatin <=> Acetate + proton + Lupinate | cytosol | - | WP_003030555.1 or WP_003022997.1 | -
2-Isopentenyl-diphosphate:ADP delta2-isopentenyltransferase | ADP + Dimethylallyl diphosphate + proton <=> Isopnetenyladenosine-5-diphosphate + Diphosphate | cytosol | - | H262_RS14610 or WP_003025010.1 | -

Subsystem: Zeatin biosynthesis